Pyrimidine metabolism - Streptococcus pneumoniae SPN034183 (serotype 3)
KEGG pathway spnu00240
Organism: Streptococcus pneumoniae SPN034183 (serotype 3) (Prokaryotes > Bacteria > Bacilli > Streptococcus)
Derived from the reference map by orthology, which does not show that the pathway is active here.
Class: Metabolism > Nucleotide metabolism

## Pyrimidine deoxyribonucleotide biosynthesis, UDP => dTTP (module M00938, complete in this genome)
Step 1: UDP => dUDP. dUDP + Thioredoxin disulfide + H2O <=> Thioredoxin + UDP (R02018, EC 1.17.4.1). Catalysed by ribonucleoside-diphosphate reductase alpha chain: SPN034183_10600; ribonucleoside-diphosphate reductase beta chain: SPN034183_10610.
Step 2: dUDP <=> dUTP. ATP + dUDP <=> ADP + dUTP (R02331, EC 2.7.4.6). Catalysed by nucleoside-diphosphate kinase: ndk (SPN034183_17230).
Step 3: dUTP => dUMP. dUTP + H2O <=> dUMP + Diphosphate (R02100, EC 3.6.1.23). Catalysed by dUTP diphosphatase: SPN034183_00680.
Step 4: dUMP => dTMP. dUMP + 5,10-Methylenetetrahydrofolate <=> Dihydrofolate + dTMP (R02101, EC 2.1.1.45). Catalysed by thymidylate synthase: thyA (SPN034183_06150).
Step 5: dTMP => dTDP. ATP + dTMP <=> ADP + dTDP (R02094, EC 2.7.4.9). Catalysed by dTMP kinase: tmk (SPN034183_08370).
Step 6: dTDP <=> dTTP. ATP + dTDP <=> ADP + dTTP (R02093, EC 2.7.4.6). Catalysed by nucleoside-diphosphate kinase: ndk.

## Pyrimidine ribonucleotide biosynthesis, UMP => UDP/UTP,CDP/CTP (module M00052, complete in this genome)
Step 1: UMP <=> UDP. ATP + UMP <=> ADP + UDP (R00158, EC 2.7.4.22). Catalysed by uridylate kinase: pyrH (SPN034183_08460).
Step 2: UDP <=> UTP. ATP + UDP <=> ADP + UTP (R00156, EC 2.7.4.6). Catalysed by nucleoside-diphosphate kinase: ndk.
Step 3: UTP => CTP. ATP + UTP + Ammonia <=> ADP + Orthophosphate + CTP (R00571, EC 6.3.4.2). Catalysed by CTP synthase: pyrG (SPN034183_04630). Alternatively: ATP + UTP + L-Glutamine + H2O <=> ADP + Orthophosphate + CTP + L-Glutamate (R00573, EC 6.3.4.2). Catalysed by CTP synthase: pyrG.
Step 4: CTP <=> CDP. ATP + CDP <=> ADP + CTP (R00570, EC 2.7.4.6). Catalysed by nucleoside-diphosphate kinase: ndk.

## Deoxyribonucleotide biosynthesis, ADP/GDP/CDP/UDP => dATP/dGTP/dCTP/dUTP (module M00053, complete in this genome)
Step 1: ADP => dADP. dADP + Thioredoxin disulfide + H2O <=> Thioredoxin + ADP (R02017, EC 1.17.4.1). Catalysed by ribonucleoside-diphosphate reductase alpha chain: SPN034183_10600; ribonucleoside-diphosphate reductase beta chain: SPN034183_10610.
Step 2: dADP => dATP. ATP + dADP <=> ADP + dATP (R01137, EC 2.7.4.6). Catalysed by nucleoside-diphosphate kinase: ndk.
Step 3: New starting compound: GDP => dGDP. dGDP + Thioredoxin disulfide + H2O <=> GDP + Thioredoxin (R02019, EC 1.17.4.1). Catalysed by ribonucleoside-diphosphate reductase alpha chain: SPN034183_10600; ribonucleoside-diphosphate reductase beta chain: SPN034183_10610.
Step 4: dGDP => dGTP. ATP + dGDP <=> ADP + dGTP (R01857, EC 2.7.4.6). Catalysed by nucleoside-diphosphate kinase: ndk.
Step 5: New starting compound: CDP => dCDP. dCDP + Thioredoxin disulfide + H2O <=> Thioredoxin + CDP (R02024, EC 1.17.4.1). Catalysed by ribonucleoside-diphosphate reductase alpha chain: SPN034183_10600; ribonucleoside-diphosphate reductase beta chain: SPN034183_10610.
Step 6: dCDP <=> dCTP. ATP + dCDP <=> ADP + dCTP (R02326, EC 2.7.4.6). Catalysed by nucleoside-diphosphate kinase: ndk.
Step 7: New starting compound: UDP => dUDP. Reaction R02018 (SPN034183_10600, SPN034183_10610), as in step 1 of module M00938.
Step 8: dUDP <=> dUTP. Reaction R02331 (ndk), as in step 2 of module M00938.

## De novo pyrimidine biosynthesis, glutamine (+ PRPP) => UMP (module M00051, partly present)
Step 1: L-Glutamine => Carbamoyl phosphate. 2 ATP + L-Glutamine + HCO3- + H2O <=> 2 ADP + Orthophosphate + L-Glutamate + Carbamoyl phosphate (R00575, EC 6.3.5.5). Catalysed by carbamoyl-phosphate synthase large subunit: carB (SPN034183_11400); carbamoyl-phosphate synthase small subunit: carA (SPN034183_11410).
Step 2: Carbamoyl phosphate => N-Carbamoyl-L-aspartate. Carbamoyl phosphate + L-Aspartate <=> Orthophosphate + N-Carbamoyl-L-aspartate (R01397, EC 2.1.3.2). Catalysed by aspartate carbamoyltransferase catalytic subunit: pyrB (SPN034183_11420).
Step 3: N-Carbamoyl-L-aspartate <=> (S)-Dihydroorotate. (S)-Dihydroorotate + H2O <=> N-Carbamoyl-L-aspartate (R01993, EC 3.5.2.3). Catalysed by dihydroorotase: pyrC (SPN034183_10500).
Step 4: (S)-Dihydroorotate <=> Orotate. (S)-Dihydroorotate + Fumarate <=> Orotate + Succinate (R01867, EC 1.3.98.1). Catalysed by dihydroorotate dehydrogenase (fumarate): pyrD (SPN034183_06920). Alternatively: (S)-Dihydroorotate + NAD+ <=> Orotate + H+ + NADH (R01869, EC 1.3.1.14). Catalysed by dihydroorotate dehydrogenase electron transfer subunit: pyrK (SPN034183_08630); dihydroorotate dehydrogenase (NAD+) catalytic subunit: pyrD (SPN034183_08640).
Step 5: Orotate + 5-Phospho-alpha-D-ribose 1-diphosphate <=> Orotidine 5'-phosphate. Orotidine 5'-phosphate + Diphosphate <=> Orotate + 5-Phospho-alpha-D-ribose 1-diphosphate (R01870, EC 2.4.2.10). Catalysed by orotate phosphoribosyltransferase: pyrE (SPN034183_06360).
Step 6: Orotidine 5'-phosphate => UMP. Orotidine 5'-phosphate <=> UMP + CO2 (R00965, EC 4.1.1.23). Catalysed by orotidine-5'-phosphate decarboxylase: pyrF (SPN034183_06350).

## Further reactions
* 3-Oxopropanoate => 3-Hydroxypropanoate. 3-Hydroxypropanoate + NADP+ <=> 3-Oxopropanoate + NADPH + H+ (R09289, EC 1.1.1.-). Catalysed by 3-hydroxy acid dehydrogenase / malonic semialdehyde reductase: SPN034183_16860.
* Uracil => UMP. UMP + Diphosphate <=> Uracil + 5-Phospho-alpha-D-ribose 1-diphosphate (R00966, EC 2.4.2.9). Catalysed by uracil phosphoribosyltransferase: upp (SPN034183_06760); pyrimidine operon attenuation protein / uracil phosphoribosyltransferase: pyrR (SPN034183_11430).
* UMP => Uridine. UMP + H2O <=> Uridine + Orthophosphate (R00963, EC 3.1.3.-). Catalysed by pyrimidine 5'-nucleotidase: SPN034183_10540.
* Uridine => UMP. ATP + Uridine <=> ADP + UMP (R00964, EC 2.7.1.48). Catalysed by uridine kinase: SPN034183_02360, udk (SPN034183_10830).
* Uridine => UMP. UTP + Uridine <=> UDP + UMP (R00967). Catalysed by uridine kinase: SPN034183_02360, udk.
* Uridine => UMP. GTP + Uridine <=> GDP + UMP (R00968, EC 2.7.1.48). Catalysed by uridine kinase: SPN034183_02360, udk.
* Uridine => UMP. ITP + Uridine <=> IDP + UMP (R00970). Catalysed by uridine kinase: SPN034183_02360, udk.
* Uridine <=> Uracil. Uridine + Orthophosphate <=> Uracil + alpha-D-Ribose 1-phosphate (R01876, EC 2.4.2.2). Catalysed by pyrimidine-nucleoside phosphorylase: deoA (SPN034183_07540).
* Uridine => UMP. dGTP + Uridine <=> dGDP + UMP (R01880). Catalysed by uridine kinase: SPN034183_02360, udk.
* Uridine => UMP. dTTP + Uridine <=> dTDP + UMP (R02097). Catalysed by uridine kinase: SPN034183_02360, udk.
* Uridine => UMP. dCTP + Uridine <=> dCDP + UMP (R02327). Catalysed by uridine kinase: SPN034183_02360, udk.
* Uridine => UMP. dUTP + Uridine <=> dUDP + UMP (R02332). Catalysed by uridine kinase: SPN034183_02360, udk.
* dUMP => dUDP. ATP + dUMP <=> ADP + dUDP (R02098, EC 2.7.4.9). Catalysed by dTMP kinase: tmk.
* dUMP => Deoxyuridine. dUMP + H2O <=> Deoxyuridine + Orthophosphate (R02102, EC 3.1.3.-). Catalysed by pyrimidine 5'-nucleotidase: SPN034183_10540.
* Deoxyuridine => dUMP. ATP + Deoxyuridine <=> ADP + dUMP (R02099, EC 2.7.1.21). Catalysed by thymidine kinase: tdk (SPN034183_09170).
* Deoxyuridine <=> Uracil. Deoxyuridine + Orthophosphate <=> Uracil + 2-Deoxy-D-ribose 1-phosphate (R02484, EC 2.4.2.2). Catalysed by pyrimidine-nucleoside phosphorylase: deoA.
* dTMP => Thymidine. dTMP + H2O <=> Thymidine + Orthophosphate (R01569, EC 3.1.3.-). Catalysed by pyrimidine 5'-nucleotidase: SPN034183_10540.
* Thymidine => dTMP. ATP + Thymidine <=> ADP + dTMP (R01567, EC 2.7.1.21). Catalysed by thymidine kinase: tdk.
* Thymidine <=> Thymine + 2-Deoxy-D-ribose 1-phosphate. Thymidine + Orthophosphate <=> Thymine + 2-Deoxy-D-ribose 1-phosphate (R01570, EC 2.4.2.2). Catalysed by pyrimidine-nucleoside phosphorylase: deoA.
* UTP => dUTP. UTP + Formate <=> dUTP + CO2 + H2O (R11635, EC 1.1.98.6). Catalysed by ribonucleoside-triphosphate reductase (formate): nrdD (SPN034183_02320).
* Cytosine <=> Cytidine. Cytidine + Orthophosphate <=> Cytosine + alpha-D-Ribose 1-phosphate (R02296, EC 2.4.2.2). Catalysed by pyrimidine-nucleoside phosphorylase: deoA.
* Cytidine => CMP. ATP + Cytidine <=> ADP + CMP (R00513, EC 2.7.1.48). Catalysed by uridine kinase: SPN034183_02360, udk.
* CMP => Cytidine. CMP + H2O <=> Cytidine + Orthophosphate (R00511, EC 3.1.3.-). Catalysed by pyrimidine 5'-nucleotidase: SPN034183_10540.
* Cytidine => CMP. UTP + Cytidine <=> UDP + CMP (R00516). Catalysed by uridine kinase: SPN034183_02360, udk.
* CMP <=> CDP. ATP + CMP <=> ADP + CDP (R00512, EC 2.7.4.25). Catalysed by CMP/dCMP kinase: cmk (SPN034183_14050).
* dCMP => dUMP. dCMP + H2O <=> dUMP + Ammonia (R01663, EC 3.5.4.12). Catalysed by dCMP deaminase: SPN034183_06750.
* dCMP => Deoxycytidine. dCMP + H2O <=> Deoxycytidine + Orthophosphate (R01664, EC 3.1.3.-). Catalysed by pyrimidine 5'-nucleotidase: SPN034183_10540.
* dCMP <=> dCDP. ATP + dCMP <=> ADP + dCDP (R01665, EC 2.7.4.25). Catalysed by CMP/dCMP kinase: cmk.
* 2'-Deoxy-5-hydroxymethylcytidine-5'-diphosphate => 2'-Deoxy-5-hydroxymethylcytidine-5'-triphosphate. 2'-Deoxy-5-hydroxymethylcytidine-5'-diphosphate + ATP <=> 2'-Deoxy-5-hydroxymethylcytidine-5'-triphosphate + ADP (R00139, EC 2.7.4.6). Catalysed by nucleoside-diphosphate kinase: ndk.
* Deoxycytidine => Deoxyuridine. Deoxycytidine + H2O <=> Deoxyuridine + Ammonia (R02485, EC 3.5.4.5). Catalysed by cytidine deaminase: cdd (SPN034183_07560).
* Cytidine => CMP. GTP + Cytidine <=> GDP + CMP (R00517, EC 2.7.1.48). Catalysed by uridine kinase: SPN034183_02360, udk.
* Cytidine => CMP. dATP + Cytidine <=> dADP + CMP (R01548). Catalysed by uridine kinase: SPN034183_02360, udk.
* Cytidine => Uridine. Cytidine + H2O <=> Uridine + Ammonia (R01878, EC 3.5.4.5). Catalysed by cytidine deaminase: cdd.
* Cytidine => CMP. dGTP + Cytidine <=> dGDP + CMP (R02091). Catalysed by uridine kinase: SPN034183_02360, udk.
* Cytidine => CMP. dCTP + Cytidine <=> dCDP + CMP (R02371). Catalysed by uridine kinase: SPN034183_02360, udk.
* Cytidine => CMP. dUTP + Cytidine <=> dUDP + CMP (R02372). Catalysed by uridine kinase: SPN034183_02360, udk.
* CTP => dCTP. CTP + Formate <=> dCTP + CO2 + H2O (R11636, EC 1.1.98.6). Catalysed by ribonucleoside-triphosphate reductase (formate): nrdD.

## Modules complete in this genome
* Pyrimidine ribonucleotide biosynthesis, UMP => UDP/UTP,CDP/CTP (M00052)
* Deoxyribonucleotide biosynthesis, ADP/GDP/CDP/UDP => dATP/dGTP/dCTP/dUTP (M00053)
* Pyrimidine deoxyribonucleotide biosynthesis, UDP => dTTP (M00938)
